Path2Models BMID000000142675: Sulfur metabolism
Organism: Propionibacterium propionicum (strain F0230a)
2 reactions and 2 genes.
The model assigns no subsystems; reactions are grouped by the KEGG pathway of their KEGG reaction, so a group may be only a fragment of its pathway. Arrows are two-way because the pipeline did not curate directions.

- acetate + L-cysteine zwitterion ⇌ O-acetyl-L-serine zwitterion + hydrogen sulfide in the intracellular. O3-acetyl-L-serine:hydrogen-sulfide 2-amino-2-carboxyethyltransferase (EC 2.5.1.47, 2.5.1.49, 2.5.1.65, 4.2.99.8), encoded by HMPREF9154_2131. KEGG R00897.
- CoA + O-acetyl-L-serine zwitterion ⇌ acetyl-CoA(4-) + L-serine in the intracellular. acetyl-CoA:L-serine O-acetyltransferase (EC 2.3.1.30), encoded by HMPREF9154_0931. KEGG R00586.